One subsystem of IAI1 (AuReMe/MeneVal), a genome-scale metabolic model of an organism or community that the file does not name: 9 reactions and 9 genes.

- H+ + 2-C-methyl-D-erythritol 4-phosphate + CTP → 4-(cytidine 5'-diphospho)-2-C-methyl-D-erythritol + diphosphate in the cytosol. 4-diphosphocytidyl-2C-methyl-D-erythritol synthase, encoded by ECIAI1_2848.
- 4-(cytidine 5'-diphospho)-2-C-methyl-D-erythritol + ATP → H+ + 2-phospho-4-(cytidine 5'-diphospho)-2-C-methyl-D-erythritol + ADP in the cytosol. 4-diphosphocytidyl-2-C-methylerythritol kinase, encoded by ECIAI1_1229.
- 2-phospho-4-(cytidine 5'-diphospho)-2-C-methyl-D-erythritol → 2-C-methyl-D-erythritol-2,4-cyclodiphosphate + CMP in the cytosol. 2C-methyl-D-erythritol 2,4-cyclodiphosphate synthase, encoded by ECIAI1_2847.
- 2-C-methyl-D-erythritol-2,4-cyclodiphosphate + a reduced flavodoxin → (E)-4-hydroxy-3-methylbut-2-en-1-yl diphosphate + an oxidized flavodoxin + H2O + H+ in the cytosol. 1-hydroxy-2-methyl-2-(E)-butenyl 4-diphosphate synthase, encoded by ECIAI1_2567.
- (E)-4-hydroxy-3-methylbut-2-en-1-yl diphosphate + 2 a reduced ferredoxin [iron-sulfur] cluster + 2 H+ → isopentenyl diphosphate + 2 an oxidized ferredoxin [iron-sulfur] cluster + H2O in the cytosol. 1-hydroxy-2-methyl-2-(E)-butenyl 4-diphosphate reductase, 4Fe-4S protein, encoded by (ECIAI1_0952) or (ECIAI1_0030).
- isopentenyl diphosphate ⇌ prenyl diphosphate in the cytosol. isopentenyl diphosphate isomerase, encoded by ECIAI1_3008.
- (E)-4-hydroxy-3-methylbut-2-en-1-yl diphosphate + 2 a reduced ferredoxin [iron-sulfur] cluster + 2 H+ → prenyl diphosphate + 2 an oxidized ferredoxin [iron-sulfur] cluster + H2O in the cytosol. 1-hydroxy-2-methyl-2-(E)-butenyl 4-diphosphate reductase, 4Fe-4S protein, encoded by (ECIAI1_0952) or (ECIAI1_0030).
- 2-C-methyl-D-erythritol 4-phosphate + NADP+ ⇌ 1-deoxy-D-xylulose 5-phosphate + NADPH + H+ in the cytosol. 1-deoxy-D-xylulose 5-phosphate reductoisomerase, encoded by ECIAI1_0171.
- H+ + pyruvate + D-glyceraldehyde 3-phosphate → 1-deoxy-D-xylulose 5-phosphate + CO2 in the cytosol. 1-deoxyxylulose-5-phosphate synthase, thiamine-requiring, FAD-requiring, encoded by ECIAI1_0420.

Genes: ECIAI1_1229, ECIAI1_2848, ECIAI1_0171, ECIAI1_0420, ECIAI1_3008, ECIAI1_0952, ECIAI1_0030, ECIAI1_2567, ECIAI1_2847

Subsystem: methylerythritol phosphate pathway I